One subsystem of Path2Models BMID000000141703, a genome-scale metabolic model of Rickettsia prowazekii str. Katsinyian: 11 reactions and 5 genes.
The model assigns no subsystems; reactions are grouped by the KEGG pathway of their KEGG reaction, so a group may be only a fragment of its pathway. Arrows are two-way because the pipeline did not curate directions.

1. 7,8-dihydropteroate:L-glutamate ligase (ADP-forming), EC 6.3.2.12, 6.3.2.17
   H(+) + dihydrofolate(2-) + ADP + phosphate <=> ATP + L-glutamate + 7,8-dihydropteroate  (intracellular)
   Genes: M9Y_02580
   KEGG R02237

2. Tetrahydrofolyl-[Glu](n):L-glutamate gamma-ligase (ADP-forming), EC 6.3.2.17
   Tetrahydrofolyl-[Glu](n) + ATP + L-glutamate <=> Tetrahydrofolyl-[Glu](n) + ADP + phosphate  (intracellular)
   Genes: M9Y_02580
   KEGG R04241

3. Tetrahydrofolate:L-glutamate gamma-ligase (ADP-forming), EC 6.3.2.17
   ATP + (6S)-5,6,7,8-tetrahydrofolate + L-glutamate <=> a tetrahydrofolate-glutamate + ADP + phosphate  (intracellular)
   Genes: M9Y_02580
   KEGG R00942

4. GTP 8,9-hydrolase, EC 3.5.4.16
   H(+) + H2O + GTP <=> Formamidopyrimidine nucleoside triphosphate  (intracellular)
   Genes: M9Y_01860
   KEGG R00428

5. formamidopyrimidine nucleoside triphosphate amidohydrolase, EC 3.5.4.16
   H2O + Formamidopyrimidine nucleoside triphosphate <=> 2 H(+) + formate + triaminopyrimidine triphosphate  (intracellular)
   Genes: M9Y_01860
   KEGG R05046

6. 2,5-Diaminopyrimidine nucleoside triphosphate mutase, EC 3.5.4.16
   H(+) + triaminopyrimidine triphosphate <=> 2,5-Diamino-6-(5'-triphosphoryl-3',4'-trihydroxy-2'-oxopentyl)- amino-4-oxopyrimidine  (intracellular)
   Genes: M9Y_01860
   KEGG R05048

7. 2-Amino-4-hydroxy-6-(erythro-1,2,3-trihydroxypropyl) dihydropteridine triphosphate hydrolase, EC 3.5.4.16
   H(+) + H2O + 7,8-dihydroneopterin 3'-triphosphate(4-) <=> 2,5-Diamino-6-(5'-triphosphoryl-3',4'-trihydroxy-2'-oxopentyl)- amino-4-oxopyrimidine  (intracellular)
   Genes: M9Y_01860
   KEGG R04639

8. 7-carboxy-7-carbaguanine:ammonia ligase (ADP-forming), EC 6.3.4.20
   H(+) + H2O + 7-cyano-7-deazaguanine + ADP + phosphate <=> NH4(+) + ATP + 7-carboxy-7-deazaguanine  (intracellular)
   Genes: M9Y_03340
   KEGG R09978

9. 7-aminomethyl-7-carbaguanine:NADP+ oxidoreductase, EC 1.7.1.13
   3 H(+) + 7-cyano-7-deazaguanine + 2 NADPH <=> 7-ammoniomethyl-7-deazaguanine + 2 NADP(+)  (intracellular)
   Genes: M9Y_00345
   KEGG R07605

10. 2-amino-4-hydroxy-6-(erythro-1,2,3-trihydroxypropyl) dihydropteridine triphosphate lyase, EC 4.2.3.12
   H(+) + triphosphate(4-) + 6-pyruvoyl-5,6,7,8-tetrahydropterin <=> H(+) + 7,8-dihydroneopterin 3'-triphosphate(4-)  (intracellular)
   Genes: M9Y_00860
   KEGG R04286

11. 7,8-dihydroneopterin 3'-triphosphate acetaldehyde-lyase (6-carboxy-5,6,7,8-tetrahydropterin and triphosphate-forming), EC 4.1.2.50
   H(+) + H2O + 7,8-dihydroneopterin 3'-triphosphate(4-) <=> 2 H(+) + 6-carboxy-5,6,7,8-tetrahydropterin + triphosphate(4-) + acetaldehyde  (intracellular)
   Genes: M9Y_00860
   KEGG R09959

Genes: M9Y_02580, M9Y_01860, M9Y_00860, M9Y_03340, M9Y_00345

Subsystem: Folate biosynthesis